One subsystem of AGORA2 Streptococcus mitis 11 5, a genome-scale metabolic model of Streptococcus mitis 11 5, version 2.01: 6 reactions and 18 genes.

1. 3, 4-Dihydroxyphenylethyleneglycol:NAD+ Oxidoreductase, EC 1.1.1.1
   3,4-Dihydroxymandelaldehyde + H+ + NADH <=> 3,4-Dihydroxyphenylethyleneglycol + NAD+  (cytosol)
   Genes: D064_RS20235 or D064_RS19040 or WP_004257473.1 or D064_RS17815

2. prephenate dehydrogenase, EC 1.3.1.12
   NAD+ + Prephenate => 3-(4-hydroxyphenyl)pyruvate + CO2 + NADH  (cytosol)
   Genes: 1239792.3.1376_15.peg

3. 4-Hydroxyphenylpyruvate:oxygen oxidoreductase (decarboxylating)
   2 3-(4-hydroxyphenyl)pyruvate + O2 => 2 4-hydroxyphenylacetate + 2 CO2  (cytosol)
   Genes: WP_004256232.1 or D064_RS15640

4. Tyrosine Transaminase, EC 2.6.1.1, 2.6.1.5, 2.6.1.57, 2.6.1.9
   2-Oxoglutarate + L-tyrosine <=> 3-(4-hydroxyphenyl)pyruvate + L-glutamate  (cytosol)
   Genes: 1239792.3.1310_21.peg or 1239792.3.1513_18.peg or 1239792.3.1890_21.peg

5. PrephenateNADP+ oxidoreductase(decarboxylating), EC 1.3.1.13
   NADP+ + Prephenate => 3-(4-hydroxyphenyl)pyruvate + CO2 + NADPH  (cytosol)
   Genes: D064_RS17615 or WP_004257265.1

6. ATP:[protein]-L-tyrosine O-phosphotransferase (receptor-type)
   ATP + H+ + Protein tyrosine <=> Protein Tyrosine Phosphate + ADP  (cytosol)
   Genes: WP_004257185.1 or WP_004256274.1 or WP_004255622.1 or WP_004257533.1 or WP_004255020.1 or D064_RS14350

Genes: D064_RS20235, D064_RS19040, WP_004257473.1, D064_RS17815, WP_004256232.1, D064_RS15640, 1239792.3.1376_15.peg, D064_RS17615, WP_004257265.1, WP_004257185.1, WP_004256274.1, WP_004255622.1, WP_004257533.1, WP_004255020.1, D064_RS14350, 1239792.3.1310_21.peg, 1239792.3.1513_18.peg, 1239792.3.1890_21.peg

Subsystem: Tyrosine metabolism